One subsystem of AGORA2 Enterococcus faecalis E1, a genome-scale metabolic model of Enterococcus faecalis E1, version 2.01: 9 reactions and 9 genes.

reaction | equation | compartment | EC | gene rule | PMID
acyl-carrier protein synthase | apoprotein + CoA => acyl carrier protein + H+ + adenosine 3,5-bismonophosphate(4-) | cytosol | 2.7.8.7 | UO5_RS08115 | -
2-dehydropantoate 2-reductase | 2-Dehydropantoate + H+ + NADPH => NADP+ + (R)-Pantoate | cytosol | 1.1.1.169 | 1158673.3.1531.peg or 1158673.3.2069.peg | -
Pantothenate Kinase | ATP + (R)-Pantothenate => D-4-Phosphopantothenate + ADP + H+ | cytosol | 2.7.1.33 | 1158673.3.170_7.peg | -
Phosphopantothenate-Cysteine Ligase | D-4-Phosphopantothenate + ATP + L-cysteine => N-((R)-4-Phosphopantothenoyl)-L-cysteine + AMP + H+ + Diphosphate | cytosol | 6.3.2.-, 6.3.2.5 | UO5_RS15535 | -
Phosphopantothenoylcysteine Decarboxylase | N-((R)-4-Phosphopantothenoyl)-L-cysteine + H+ => CO2 + Pantetheine 4-phosphate | cytosol | 4.1.1.36 | 1158673.3.2223.peg | -
Phosphopantetheine Adenylyltransferase (Ec 2.7.7.3) | ATP + H+ + Pantetheine 4-phosphate => Dephospho-CoA + Diphosphate | cytosol | - | 1158673.3.2075_15.peg | -
Dephospho Coenzyme A Kinase | ATP + Dephospho-CoA => ADP + CoA + H+ | cytosol | 2.7.1.24 | 1158673.3.801_12.peg | -
ATP:Pantothenate 4-Phosphotransferase | ATP + pantetheine <=> ADP + H+ + Pantetheine 4-phosphate | cytosol | 2.7.1.33 | 1158673.3.170_7.peg | -
(R)-4-Phosphopantothenate:L-Cysteine Ligase Ec:6.3.2.5 | D-4-Phosphopantothenate + CTP + L-cysteine => N-((R)-4-Phosphopantothenoyl)-L-cysteine + CMP + H+ + Diphosphate | cytosol | 6.3.2.5 | 1158673.3.2222.peg | -

Subsystem: CoA synthesis